Metabolic pathways - Bacillus sp. CRB-7 (part 1 of 2)
KEGG pathway bcrb01100
Organism: Bacillus sp. CRB-7
Projected from a reference pathway through KEGG orthologs, so not all of it need apply to this organism.
Only part of this genome's gene assignments is listed here.
Class: Pathway map

[Glycogen biosynthesis, glucose-1P => glycogen/starch (module M00854, complete in this genome)]
1. D-Glucose 1-phosphate <=> UDP-glucose. UTP + D-Glucose 1-phosphate <=> Diphosphate + UDP-glucose (R00289, EC 2.7.7.9). Catalysed by UTP--glucose-1-phosphate uridylyltransferase: galU (K8M08_14765).
2. UDP-glucose <=> Amylose. Reaction R00292.
3. From the substrate of step 1: D-Glucose 1-phosphate <=> ADP-glucose. ATP + D-Glucose 1-phosphate <=> Diphosphate + ADP-glucose (R00948, EC 2.7.7.27). Catalysed by glucose-1-phosphate adenylyltransferase: glgC (K8M08_16635), glgD (K8M08_16640).
4. ADP-glucose <=> Amylose. ADP-glucose + Amylose <=> ADP + Amylose (R02421, EC 2.4.1.21). Catalysed by starch synthase: glgA (K8M08_16645).
5. Amylose <=> Starch. Reaction R02110.

[Phosphate acetyltransferase-acetate kinase pathway, acetyl-CoA => acetate (module M00579, complete in this genome)]
1. Acetyl-CoA <=> Acetyl phosphate. Acetyl-CoA + Orthophosphate <=> CoA + Acetyl phosphate (R00230, EC 2.3.1.8). Catalysed by phosphate acetyltransferase: pta (K8M08_14185).
2. Acetyl phosphate <=> Acetate. ATP + Acetate <=> ADP + Acetyl phosphate (R00315, EC 2.7.2.1). Catalysed by acetate kinase: ackA (K8M08_17845).

[UDP-GlcNAc biosynthesis, prokaryotes, Fru-6P => UDP-GlcNAc (module M00909, complete in this genome)]
1. D-Fructose 6-phosphate <=> D-Glucosamine 6-phosphate. Reaction R00768.
2. D-Glucosamine 6-phosphate <=> alpha-D-Glucosamine 1-phosphate. Reaction R02060.
3. alpha-D-Glucosamine 1-phosphate <=> N-Acetyl-alpha-D-glucosamine 1-phosphate. Acetyl-CoA + alpha-D-Glucosamine 1-phosphate <=> CoA + N-Acetyl-alpha-D-glucosamine 1-phosphate (R05332, EC 2.3.1.157). Catalysed by bifunctional UDP-N-acetylglucosamine pyrophosphorylase / glucosamine-1-phosphate N-acetyltransferase: glmU (K8M08_13395).
4. N-Acetyl-alpha-D-glucosamine 1-phosphate <=> UDP-N-acetyl-alpha-D-glucosamine. UTP + N-Acetyl-alpha-D-glucosamine 1-phosphate <=> Diphosphate + UDP-N-acetyl-alpha-D-glucosamine (R00416, EC 2.7.7.23). Catalysed by bifunctional UDP-N-acetylglucosamine pyrophosphorylase / glucosamine-1-phosphate N-acetyltransferase: glmU.

[Tetrahydrofolate biosynthesis, mediated by ribA and trpF, GTP => THF (module M00840, partly present)]
1. GTP <=> 2,5-Diamino-6-(5-phospho-D-ribosylamino)pyrimidin-4(3H)-one. GTP + 4 H2O <=> Formate + 2,5-Diamino-6-(5-phospho-D-ribosylamino)pyrimidin-4(3H)-one + 2 Orthophosphate (R00425, EC 3.5.4.25). Catalysed by 3,4-dihydroxy 2-butanone 4-phosphate synthase / GTP cyclohydrolase II: ribBA (K8M08_20445).
2. 2,5-Diamino-6-(5-phospho-D-ribosylamino)pyrimidin-4(3H)-one <=> Dihydroneopterin phosphate. Reaction R11072.
3. Dihydroneopterin phosphate <=> 7,8-Dihydroneopterin. Reaction R04621.
4. 7,8-Dihydroneopterin <=> 6-(Hydroxymethyl)-7,8-dihydropterin. 7,8-Dihydroneopterin <=> Glycolaldehyde + 6-(Hydroxymethyl)-7,8-dihydropterin (R03504, EC 4.1.2.25). Catalysed by 7,8-dihydroneopterin aldolase/epimerase/oxygenase: folB (K8M08_13265).
5. 6-(Hydroxymethyl)-7,8-dihydropterin <=> 6-Hydroxymethyl-7,8-dihydropterin diphosphate. ATP + 6-(Hydroxymethyl)-7,8-dihydropterin <=> AMP + 6-Hydroxymethyl-7,8-dihydropterin diphosphate (R03503, EC 2.7.6.3). Catalysed by 2-amino-4-hydroxy-6-hydroxymethyldihydropteridine diphosphokinase: folK (K8M08_13260).
6. From the product of step 4: 6-(Hydroxymethyl)-7,8-dihydropterin <=> Dihydropteroate. 6-(Hydroxymethyl)-7,8-dihydropterin + 4-Aminobenzoate <=> Dihydropteroate + H2O (R03066, EC 2.5.1.15). Catalysed by dihydropteroate synthase: folP (K8M08_13270).
7. From the product of step 5: 6-Hydroxymethyl-7,8-dihydropterin diphosphate <=> Dihydropteroate. 6-Hydroxymethyl-7,8-dihydropterin diphosphate + 4-Aminobenzoate <=> Diphosphate + Dihydropteroate (R03067, EC 2.5.1.15). Catalysed by dihydropteroate synthase: folP.
8. Dihydropteroate <=> Dihydrofolate. Reaction R02237.
9. Dihydrofolate <=> Tetrahydrofolate. Tetrahydrofolate + NAD+ <=> Dihydrofolate + NADH + H+ (R00936, EC 1.5.1.3). Catalysed by dihydrofolate reductase: dfrA (K8M08_03140). Alternatively: Tetrahydrofolate + NADP+ <=> Dihydrofolate + NADPH + H+ (R00939, EC 1.5.1.3). Catalysed by dihydrofolate reductase: dfrA.

[C10-C20 isoprenoid biosynthesis, bacteria (module M00364, partly present)]
1. Dimethylallyl diphosphate + Isopentenyl diphosphate <=> Geranyl diphosphate. Dimethylallyl diphosphate + Isopentenyl diphosphate <=> Diphosphate + Geranyl diphosphate (R01658, EC 2.5.1.1). Catalysed by geranylgeranyl diphosphate synthase, type II: ispA (K8M08_20130).
2. Geranyl diphosphate + Isopentenyl diphosphate <=> trans,trans-Farnesyl diphosphate. Geranyl diphosphate + Isopentenyl diphosphate <=> Diphosphate + trans,trans-Farnesyl diphosphate (R02003, EC 2.5.1.10). Catalysed by geranylgeranyl diphosphate synthase, type II: ispA.
3. trans,trans-Farnesyl diphosphate + Isopentenyl diphosphate <=> Geranylgeranyl diphosphate. trans,trans-Farnesyl diphosphate + Isopentenyl diphosphate <=> Diphosphate + Geranylgeranyl diphosphate (R02061, EC 2.5.1.29). Catalysed by geranylgeranyl diphosphate synthase, type II: ispA.

[NAD biosynthesis, aspartate => quinolinate => NAD (module M00115, partly present)]
1. L-Aspartate <=> Iminoaspartate. Reaction R00481 or R07410 or R07407.
2. Iminoaspartate <=> Quinolinate. Quinolinate + 2 H2O + Orthophosphate <=> Iminoaspartate + Glycerone phosphate (R04292, EC 2.5.1.72). Catalysed by quinolinate synthase: nadA (K8M08_18885).
3. Quinolinate <=> Nicotinate D-ribonucleotide. Reaction R03348.
4. Nicotinate D-ribonucleotide <=> Deamino-NAD+. ATP + Nicotinate D-ribonucleotide <=> Diphosphate + Deamino-NAD+ (R03005, EC 2.7.7.18). Catalysed by nicotinate-nucleotide adenylyltransferase: nadD (K8M08_19350).
5. Deamino-NAD+ <=> NAD+. ATP + Deamino-NAD+ + Ammonia <=> AMP + Diphosphate + NAD+ (R00189, EC 6.3.1.5). Catalysed by NAD+ synthase: nadE (K8M08_04125).

[Glycine cleavage system (module M00621, partly present)]
1. Glycine + Lipoylprotein <=> [Protein]-S8-aminomethyldihydrolipoyllysine + CO2. Reaction R03425.
2. [Protein]-S8-aminomethyldihydrolipoyllysine + Tetrahydrofolate <=> Dihydrolipoylprotein + 5,10-Methylenetetrahydrofolate + Ammonia (R04125, EC 2.1.2.10). Catalysed by glycine cleavage system T protein (aminomethyltransferase): gcvT (K8M08_19870).
3. Dihydrolipoylprotein <=> Lipoylprotein. Dihydrolipoylprotein + NAD+ <=> Lipoylprotein + NADH + H+ (R03815, EC 1.8.1.4). Catalysed by dihydrolipoyl dehydrogenase: lpdA (K8M08_00310), lpdA (K8M08_20205), lpdA (K8M08_21180).
4. From the substrate of step 2: Glycine + Tetrahydrofolate <=> Ammonia + 5,10-Methylenetetrahydrofolate. Glycine + Tetrahydrofolate + NAD+ <=> 5,10-Methylenetetrahydrofolate + Ammonia + CO2 + NADH + H+ (R01221, EC 1.4.1.27). Catalysed by dihydrolipoyl dehydrogenase: lpdA; glycine cleavage system T protein (aminomethyltransferase): gcvT.

[Pentose phosphate pathway, oxidative phase, glucose-6P => ribulose-5P (module M00006, partly present)]
1. beta-D-Glucose 6-phosphate <=> D-Glucono-1,5-lactone 6-phosphate. Reaction R02736 or R10907.
2. D-Glucono-1,5-lactone 6-phosphate <=> 6-Phospho-D-gluconate. Reaction R02035.
3. 6-Phospho-D-gluconate <=> D-Ribulose 5-phosphate. 6-Phospho-D-gluconate + NADP+ <=> D-Ribulose 5-phosphate + CO2 + NADPH + H+ (R01528, EC 1.1.1.44). Catalysed by 6-phosphogluconate dehydrogenase: gndA (K8M08_12680), gnd (K8M08_24440). Alternatively: 6-Phospho-D-gluconate + NAD+ <=> D-Ribulose 5-phosphate + CO2 + NADH + H+ (R10221, EC 1.1.1.343). Catalysed by 6-phosphogluconate dehydrogenase: gndA, gnd.

[Further reactions]
- Acetyl-[acyl-carrier protein] + Malonyl-[acyl-carrier protein] <=> Acetoacetyl-[acp]. Acetyl-[acyl-carrier protein] + Malonyl-[acyl-carrier protein] <=> Acetoacetyl-[acp] + CO2 + Acyl-carrier protein (R04355, EC 2.3.1.179). Catalysed by 3-oxoacyl-[acyl-carrier-protein] synthase II: fabF (K8M08_07895).
- Butyryl-[acp] + Malonyl-[acyl-carrier protein] <=> 3-Oxohexanoyl-[acp]. Butyryl-[acp] + Malonyl-[acyl-carrier protein] <=> 3-Oxohexanoyl-[acp] + CO2 + Acyl-carrier protein (R04952, EC 2.3.1.179). Catalysed by 3-oxoacyl-[acyl-carrier-protein] synthase II: fabF.
- Hexanoyl-[acp] + Malonyl-[acyl-carrier protein] <=> 3-Oxooctanoyl-[acp]. Hexanoyl-[acp] + Malonyl-[acyl-carrier protein] <=> 3-Oxooctanoyl-[acp] + CO2 + Acyl-carrier protein (R04957, EC 2.3.1.179). Catalysed by 3-oxoacyl-[acyl-carrier-protein] synthase II: fabF.
- Octanoyl-[acp] + Malonyl-[acyl-carrier protein] <=> 3-Oxodecanoyl-[acp]. Octanoyl-[acp] + Malonyl-[acyl-carrier protein] <=> 3-Oxodecanoyl-[acp] + CO2 + Acyl-carrier protein (R04960, EC 2.3.1.179). Catalysed by 3-oxoacyl-[acyl-carrier-protein] synthase II: fabF.
- Decanoyl-[acp] + Malonyl-[acyl-carrier protein] <=> 3-Oxododecanoyl-[acp]. Decanoyl-[acp] + Malonyl-[acyl-carrier protein] <=> 3-Oxododecanoyl-[acp] + CO2 + Acyl-carrier protein (R04963, EC 2.3.1.179). Catalysed by 3-oxoacyl-[acyl-carrier-protein] synthase II: fabF.
- Dodecanoyl-[acyl-carrier protein] + Malonyl-[acyl-carrier protein] <=> 3-Oxotetradecanoyl-[acp]. Dodecanoyl-[acyl-carrier protein] + Malonyl-[acyl-carrier protein] <=> 3-Oxotetradecanoyl-[acp] + CO2 + Acyl-carrier protein (R04726, EC 2.3.1.179). Catalysed by 3-oxoacyl-[acyl-carrier-protein] synthase II: fabF.
- Tetradecanoyl-[acp] + Malonyl-[acyl-carrier protein] <=> 3-Oxohexadecanoyl-[acp]. Tetradecanoyl-[acp] + Malonyl-[acyl-carrier protein] <=> 3-Oxohexadecanoyl-[acp] + CO2 + Acyl-carrier protein (R04968, EC 2.3.1.179). Catalysed by 3-oxoacyl-[acyl-carrier-protein] synthase II: fabF.
- Acetyl-CoA <=> Malonyl-CoA. ATP + Acetyl-CoA + HCO3- <=> ADP + Orthophosphate + Malonyl-CoA (R00742, EC 6.4.1.2). Catalysed by acetyl-CoA carboxylase carboxyl transferase subunit beta: accD (K8M08_18045).
- Fumarate <=> (S)-Malate. (S)-Malate <=> Fumarate + H2O (R01082, EC 4.2.1.2). Catalysed by fumarate hydratase, class II: fumC (K8M08_05170).
- Acetaldehyde <=> Acetyl-CoA. Acetaldehyde + CoA + NAD+ <=> Acetyl-CoA + NADH + H+ (R00228, EC 1.2.1.10). Catalysed by acetaldehyde dehydrogenase / alcohol dehydrogenase: adhE (K8M08_19170).
- Pyruvate <=> Oxaloacetate. ATP + Pyruvate + HCO3- <=> ADP + Orthophosphate + Oxaloacetate (R00344, EC 6.4.1.1). Catalysed by pyruvate carboxylase: pyc (K8M08_21295).
- Succinate <=> Succinyl-CoA. ATP + Succinate + CoA <=> ADP + Orthophosphate + Succinyl-CoA (R00405, EC 6.2.1.5). Catalysed by succinyl-CoA synthetase alpha subunit: sucD (K8M08_21860); succinyl-CoA synthetase beta subunit: sucC (K8M08_21855).
- D-Glyceraldehyde 3-phosphate <=> Glycerone phosphate (R01015, EC 5.3.1.1). Catalysed by triosephosphate isomerase (TIM): tpiA (K8M08_15390).
- L-Methionine <=> S-Adenosyl-L-methionine. Orthophosphate + Diphosphate + S-Adenosyl-L-methionine <=> ATP + L-Methionine + H2O (R00177, EC 2.5.1.6). Catalysed by S-adenosylmethionine synthetase: metK (K8M08_17185).
- 5-Methylthio-D-ribose <=> S-Methyl-5-thio-D-ribose 1-phosphate. ATP + 5-Methylthio-D-ribose <=> ADP + S-Methyl-5-thio-D-ribose 1-phosphate (R04143, EC 2.7.1.100). Catalysed by 5-methylthioribose kinase: mtnK (K8M08_11760), mtnK (K8M08_20850).
- S-Methyl-5-thio-D-ribose 1-phosphate <=> S-Methyl-5-thio-D-ribulose 1-phosphate (R04420, EC 5.3.1.23). Catalysed by methylthioribose-1-phosphate isomerase: mtnA (K8M08_11755), mtnA (K8M08_20855).
- 2,3-Diketo-5-methylthiopentyl-1-phosphate <=> 2-Hydroxy-3-keto-5-methylthiopentenyl-1-phosphate (R07393, EC 5.3.2.5). Catalysed by 2,3-diketo-5-methylthiopentyl-1-phosphate enolase: mtnW (K8M08_20835).
- 5'-Phosphoribosyl-N-formylglycinamide <=> 2-(Formamido)-N1-(5'-phosphoribosyl)acetamidine. ATP + 5'-Phosphoribosyl-N-formylglycinamide + L-Glutamine + H2O <=> ADP + Orthophosphate + 2-(Formamido)-N1-(5'-phosphoribosyl)acetamidine + L-Glutamate (R04463, EC 6.3.5.3). Catalysed by phosphoribosylformylglycinamidine synthase subunit PurL: purL (K8M08_12015).
- 2-(Formamido)-N1-(5'-phosphoribosyl)acetamidine <=> Aminoimidazole ribotide. ATP + 2-(Formamido)-N1-(5'-phosphoribosyl)acetamidine <=> ADP + Orthophosphate + Aminoimidazole ribotide (R04208, EC 6.3.3.1). Catalysed by phosphoribosylformylglycinamidine cyclo-ligase: purM (K8M08_12005).
- Pyruvate <=> (S)-2-Acetolactate. (S)-2-Acetolactate + CO2 <=> 2 Pyruvate (R00226, EC 2.2.1.6). Catalysed by acetolactate synthase I/III small subunit: ilvN (K8M08_06820).
- 2-Oxobutanoate <=> (S)-2-Aceto-2-hydroxybutanoate. Pyruvate + 2-Oxobutanoate <=> (S)-2-Aceto-2-hydroxybutanoate + CO2 (R08648, EC 2.2.1.6). Catalysed by acetolactate synthase I/III small subunit: ilvN.
- D-Fructose 6-phosphate <=> D-Fructose 1,6-bisphosphate. ATP + D-Fructose 6-phosphate <=> ADP + D-Fructose 1,6-bisphosphate (R00756, EC 2.7.1.11). Catalysed by 6-phosphofructokinase 1: pfkA (K8M08_18055).
- 3-(Imidazol-4-yl)-2-oxopropyl phosphate <=> L-Histidinol phosphate. L-Histidinol phosphate + 2-Oxoglutarate <=> 3-(Imidazol-4-yl)-2-oxopropyl phosphate + L-Glutamate (R03243, EC 2.6.1.9). Catalysed by histidinol-phosphate aminotransferase: hisC (K8M08_06225), hisC (K8M08_26510).
- L-Glutamate <=> L-Glutamyl-tRNA(Glu). tRNA(Glu) + L-Glutamate + ATP <=> L-Glutamyl-tRNA(Glu) + Diphosphate + AMP (R05578, EC 6.1.1.24). Catalysed by nondiscriminating glutamyl-tRNA synthetase: gltX (K8M08_13120).
- L-Glutamyl-tRNA(Glu) <=> (S)-4-Amino-5-oxopentanoate. L-Glutamyl-tRNA(Glu) + NADPH + H+ <=> (S)-4-Amino-5-oxopentanoate + tRNA(Glu) + NADP+ (R04109, EC 1.2.1.70). Catalysed by glutamyl-tRNA reductase: hemA (K8M08_18700).
- Porphobilinogen <=> Hydroxymethylbilane. 4 Porphobilinogen + H2O <=> Hydroxymethylbilane + 4 Ammonia (R00084, EC 2.5.1.61). Catalysed by hydroxymethylbilane synthase: hemC (K8M08_18710).
- Hydroxymethylbilane <=> Uroporphyrinogen III. Hydroxymethylbilane <=> Uroporphyrinogen III + H2O (R03165, EC 4.2.1.75). Catalysed by uroporphyrinogen-III synthase: hemD (K8M08_18715).
- Uroporphyrinogen III <=> Coproporphyrinogen III. Uroporphyrinogen III <=> Coproporphyrinogen III + 4 CO2 (R03197, EC 4.1.1.37). Catalysed by uroporphyrinogen decarboxylase: hemE (K8M08_08360).
- Glycolate + Oxygen <=> Glyoxylate + Hydrogen peroxide (R00475, EC 1.1.3.15). Catalysed by glycolate dehydrogenase FAD-linked subunit: glcD (K8M08_07315).
- Malonyl-[acyl-carrier protein] <=> Malonyl-[acp] methyl ester. S-Adenosyl-L-methionine + Malonyl-[acyl-carrier protein] <=> S-Adenosyl-L-homocysteine + Malonyl-[acp] methyl ester (R09543, EC 2.1.1.197). Catalysed by malonyl-CoA O-methyltransferase: bioC (K8M08_20425).
- Malonyl-[acp] methyl ester <=> 3-Ketoglutaryl-[acp] methyl ester. Malonyl-[acp] methyl ester + Malonyl-[acyl-carrier protein] <=> 3-Ketoglutaryl-[acp] methyl ester + CO2 + Acyl-carrier protein (R10115, EC 2.3.1.179). Catalysed by 3-oxoacyl-[acyl-carrier-protein] synthase II: fabF.
- Glutaryl-[acp] methyl ester <=> 3-Ketopimeloyl-[acp] methyl ester. Glutaryl-[acp] methyl ester + Malonyl-[acyl-carrier protein] <=> 3-Ketopimeloyl-[acp] methyl ester + CO2 + Acyl-carrier protein (R10119, EC 2.3.1.179). Catalysed by 3-oxoacyl-[acyl-carrier-protein] synthase II: fabF.
- D-Ribulose 5-phosphate <=> L-3,4-Dihydroxybutan-2-one 4-phosphate. D-Ribulose 5-phosphate <=> L-3,4-Dihydroxybutan-2-one 4-phosphate + Formate (R07281, EC 4.1.99.12). Catalysed by 3,4-dihydroxy 2-butanone 4-phosphate synthase / GTP cyclohydrolase II: ribBA.
- 6,7-Dimethyl-8-(D-ribityl)lumazine <=> Riboflavin. 2 6,7-Dimethyl-8-(D-ribityl)lumazine <=> Riboflavin + 5-Amino-6-(1-D-ribitylamino)uracil (R00066, EC 2.5.1.9). Catalysed by riboflavin synthase: ribE (K8M08_20450).
- (2S,4S)-4-Hydroxy-2,3,4,5-tetrahydrodipicolinate <=> 2,3,4,5-Tetrahydrodipicolinate. 2,3,4,5-Tetrahydrodipicolinate + NAD+ + H2O <=> (2S,4S)-4-Hydroxy-2,3,4,5-tetrahydrodipicolinate + NADH + H+ (R04198, EC 1.17.1.8). Catalysed by 4-hydroxy-tetrahydrodipicolinate reductase: dapB (K8M08_06155).
- (2S,4S)-4-Hydroxy-2,3,4,5-tetrahydrodipicolinate <=> 2,3,4,5-Tetrahydrodipicolinate. 2,3,4,5-Tetrahydrodipicolinate + NADP+ + H2O <=> (2S,4S)-4-Hydroxy-2,3,4,5-tetrahydrodipicolinate + NADPH + H+ (R04199, EC 1.17.1.8). Catalysed by 4-hydroxy-tetrahydrodipicolinate reductase: dapB.
- LL-2,6-Diaminoheptanedioate <=> meso-2,6-Diaminoheptanedioate (R02735, EC 5.1.1.7). Catalysed by diaminopimelate epimerase: dapF (K8M08_16270).
- L-Cystathionine <=> L-Homocysteine. L-Cystathionine + H2O <=> L-Homocysteine + Ammonia + Pyruvate (R01286, EC 4.4.1.13). Catalysed by cysteine-S-conjugate beta-lyase: metC (K8M08_19720).
- L-Homocysteine <=> L-Methionine. 5-Methyltetrahydropteroyltri-L-glutamate + L-Homocysteine <=> Tetrahydropteroyltri-L-glutamate + L-Methionine (R04405, EC 2.1.1.14). Catalysed by 5-methyltetrahydropteroyltriglutamate--homocysteine methyltransferase: metE (K8M08_21010).
- (2S,3R)-3-Hydroxybutane-1,2,3-tricarboxylate <=> Succinate. (2S,3R)-3-Hydroxybutane-1,2,3-tricarboxylate <=> Pyruvate + Succinate (R00409, EC 4.1.3.30). Catalysed by isocitrate/methylisocitrate lyase: aceA (K8M08_08125); methylisocitrate lyase: prpB (K8M08_02615).
- 4-Methyl-2-oxopentanoate + Thiamin diphosphate <=> 3-Methyl-1-hydroxybutyl-ThPP + CO2 (R07601, EC 1.2.4.4). Catalysed by 2-oxoisovalerate dehydrogenase E1 component subunit alpha: bfmBAA (K8M08_20210).
- 3-Methyl-1-hydroxybutyl-ThPP + Enzyme N6-(lipoyl)lysine <=> [Dihydrolipoyllysine-residue (2-methylpropanoyl)transferase] S-(3-methylbutanoyl)dihydrolipoyllysine + Thiamin diphosphate (R07602, EC 1.2.4.4). Catalysed by 2-oxoisovalerate dehydrogenase E1 component subunit alpha: bfmBAA.
- Enzyme N6-(dihydrolipoyl)lysine <=> Enzyme N6-(lipoyl)lysine. Enzyme N6-(dihydrolipoyl)lysine + NAD+ <=> Enzyme N6-(lipoyl)lysine + NADH + H+ (R07618, EC 1.8.1.4). Catalysed by dihydrolipoyl dehydrogenase: lpdA.
- Oxaloacetate <=> L-Aspartate. L-Aspartate + 2-Oxoglutarate <=> Oxaloacetate + L-Glutamate (R00355, EC 2.6.1.1). Catalysed by aspartate aminotransferase: aspB (K8M08_06090).
- N-Acetyl-L-glutamate <=> N-Acetyl-L-glutamate 5-phosphate. ATP + N-Acetyl-L-glutamate <=> ADP + N-Acetyl-L-glutamate 5-phosphate (R02649, EC 2.7.2.8). Catalysed by acetylglutamate kinase: argB (K8M08_20355).
- N-Acetyl-L-glutamate 5-phosphate <=> N-Acetyl-L-glutamate 5-semialdehyde. N-Acetyl-L-glutamate 5-semialdehyde + Orthophosphate + NADP+ <=> N-Acetyl-L-glutamate 5-phosphate + NADPH + H+ (R03443, EC 1.2.1.38). Catalysed by N-acetyl-gamma-glutamyl-phosphate reductase: argC (K8M08_20345).
- L-Citrulline + L-Aspartate <=> N-(L-Arginino)succinate. ATP + L-Citrulline + L-Aspartate <=> AMP + Diphosphate + N-(L-Arginino)succinate (R01954, EC 6.3.4.5). Catalysed by argininosuccinate synthase: argG (K8M08_17880).
- Pantetheine 4'-phosphate <=> Dephospho-CoA. ATP + Pantetheine 4'-phosphate <=> Diphosphate + Dephospho-CoA (R03035, EC 2.7.7.3). Catalysed by pantetheine-phosphate adenylyltransferase: coaD (K8M08_21380).
- 7-Carboxy-7-carbaguanine <=> 7-Cyano-7-carbaguanine. 2 ATP + Ammonia + 7-Carboxy-7-carbaguanine <=> 2 AMP + 2 Diphosphate + 7-Cyano-7-carbaguanine (R09978, EC 6.3.4.20). Catalysed by 7-cyano-7-deazaguanine synthase: queC (K8M08_07100).
- 2-Dehydro-3-deoxy-D-arabino-heptonate 7-phosphate <=> 3-Dehydroquinate. 2-Dehydro-3-deoxy-D-arabino-heptonate 7-phosphate <=> 3-Dehydroquinate + Orthophosphate (R03083, EC 4.2.3.4). Catalysed by 3-dehydroquinate synthase: aroB (K8M08_06230).
- (S)-Dihydroorotate <=> Orotate. (S)-Dihydroorotate + NAD+ <=> Orotate + H+ + NADH (R01869, EC 1.3.1.14). Catalysed by dihydroorotate dehydrogenase electron transfer subunit: pyrK (K8M08_21600); dihydroorotate dehydrogenase (NAD+) catalytic subunit: pyrD (K8M08_21605).
- Orotate + 5-Phospho-alpha-D-ribose 1-diphosphate <=> Orotidine 5'-phosphate. Orotidine 5'-phosphate + Diphosphate <=> Orotate + 5-Phospho-alpha-D-ribose 1-diphosphate (R01870, EC 2.4.2.10). Catalysed by orotate phosphoribosyltransferase: pyrE (K8M08_10600), pyrE (K8M08_21615).
- Urocanate <=> 4-Imidazolone-5-propanoate. 4-Imidazolone-5-propanoate <=> Urocanate + H2O (R02914, EC 4.2.1.49). Catalysed by urocanate hydratase: hutU (K8M08_23040).
- Isocitrate <=> Glyoxylate. Isocitrate <=> Succinate + Glyoxylate (R00479, EC 4.1.3.1). Catalysed by isocitrate/methylisocitrate lyase: aceA.
- 7,8-Diaminononanoate <=> Dethiobiotin. ATP + 7,8-Diaminononanoate + CO2 <=> ADP + Orthophosphate + Dethiobiotin (R03182, EC 6.3.3.3). Catalysed by dethiobiotin synthetase: bioD (K8M08_20410).
- L-Threonine <=> 2-Oxobutanoate. L-Threonine <=> 2-Oxobutanoate + Ammonia (R00996, EC 4.3.1.19). Catalysed by threonine dehydratase: tdcB (K8M08_02060), ilvA (K8M08_04815).
- L-Serine <=> O-Acetyl-L-serine. L-Serine + Acetyl-CoA <=> O-Acetyl-L-serine + CoA (R00586, EC 2.3.1.30). Catalysed by serine O-acetyltransferase: cysE (K8M08_13115).
- dTMP <=> dTDP. ATP + dTMP <=> ADP + dTDP (R02094, EC 2.7.4.9). Catalysed by dTMP kinase: tmk (K8M08_13490).
- L-Tyrosine <=> 3-(4-Hydroxyphenyl)pyruvate. L-Tyrosine + 2-Oxoglutarate <=> 3-(4-Hydroxyphenyl)pyruvate + L-Glutamate (R00734, EC 2.6.1.1, 2.6.1.9). Catalysed by aspartate aminotransferase: aspB; histidinol-phosphate aminotransferase: hisC.
- L-Aspartate <=> beta-Alanine. L-Aspartate <=> beta-Alanine + CO2 (R00489, EC 4.1.1.11). Catalysed by aspartate 1-decarboxylase: panD (K8M08_06110).
- GTP <=> (8S)-3',8-Cyclo-7,8-dihydroguanosine 5'-triphosphate. GTP + S-Adenosyl-L-methionine + Reduced acceptor <=> (8S)-3',8-Cyclo-7,8-dihydroguanosine 5'-triphosphate + 5'-Deoxyadenosine + L-Methionine + Acceptor (R09394, EC 4.1.99.22). Catalysed by GTP 3',8-cyclase: moaA (K8M08_03530), moaA (K8M08_17390), moaA (K8M08_23475).
